Pathway: Biofilm formation - Escherichia coli - Escherichia coli O55:H7 CB9615 (EPEC)
KEGG pathway eok02026
Organism: Escherichia coli O55:H7 CB9615 (EPEC) (Prokaryotes > Bacteria > Enterobacteria > Escherichia)
Projected from a reference pathway through KEGG orthologs, so not all of it need apply to this organism.
Class: Cellular Processes > Cellular community - prokaryotes

[Interactions and regulation (reference wiring, genes placed by orthology)]
crr activates cyaA.
cyaA is linked to crp via 3',5'-Cyclic AMP.
crp induces expression of flhD and flhC.
crp indirectly inhibits luxS.
luxS is linked to R-THMF (relation type not given).
R-THMF is linked to lsrR (relation type not given).
lsrR indirectly inhibits gfcE/wza.
lsrR indirectly activates flu.
dksA indirectly inhibits the complex of flhD + flhC.
The complex of flhD + flhC induces expression of flgM, fliA and fliZ.
fliA induces expression of yhjH.
yhjH is linked to ycgR and gmr via 3',5'-Cyclic diGMP.
gmr inhibits ydaM and mlrA.
ydaM activates mlrA.
mlrA induces expression of csgD.
csgD induces expression of csgB, csgA, csgC, yoaD and adrA.
adrA is linked to bcsA via 3',5'-Cyclic diGMP.
yoaD is linked to bcsA via 3',5'-Cyclic diGMP.
flgM inhibits fliA.
fliZ inhibits rpoS.
rpoS induces expression of yegE/yedQ, gmr, ydaM, mlrA, csgD, yoaD and adrA.
rpoS indirectly inhibits the complex of flhD + flhC.
yegE/yedQ is linked to ycgR and gmr via 3',5'-Cyclic diGMP.
Guanosine 3'-diphosphate 5'-triphosphate/Guanosine 3',5'-bis(diphosphate) indirectly inhibits the complex of flhD + flhC.
Guanosine 3'-diphosphate 5'-triphosphate/Guanosine 3',5'-bis(diphosphate) activates rpoS.
barA activates uvrY by phosphorylation.
uvrY induces expression of csrB and G2583_4665 [csrC].
csrB inhibits csrA.
csrA represses expression of glgC, glgA, malP/glgP, pgaA, pgaC and pgaD.
csrA induces expression of flhD and flhC.
G2583_4665 [csrC] inhibits csrA.
sdiA induces expression of uvrY.
arcB activates arcA by phosphorylation.
arcA represses expression of G2583_3935 [arcZ].
G2583_3935 [arcZ] represses expression of flhD and flhC.
G2583_3935 [arcZ] induces expression of rpoS.
ydaM indirectly activates csgD.
oxyR induces expression of oxyS.
oxyS represses expression of flhD and flhC.
rcsC activates rcsD by phosphorylation.
rcsD activates rcsB by phosphorylation.
Glycine is linked to gcvA (relation type not given).
gcvA inhibits gcvR.
gcvR induces expression of gcvB.
gcvB indirectly inhibits csgD.
envZ activates ompR by phosphorylation.
ompR induces expression of G2583_3492 [omrA]/G2583_3493 [omrB].
G2583_3492 [omrA]/G2583_3493 [omrB] represses expression of csgD.
3',5'-Cyclic AMP is linked to crp (relation type not given).
crp induces expression of G2583_1688 [mcaS].
G2583_1688 [mcaS] represses expression of csgD.
The complex of rcsB + rcsA induces expression of rprA.
rprA induces expression of rpoS.
rprA represses expression of ydaM and csgD.
dsrA induces expression of rpoS.
G2583_1780 [rydC] represses expression of csgD.

[Genes]
crr (G2583_2949): Glucose-specific phosphotransferase enzyme IIA component [K02777; EC 2.7.1.-]
cyaA (G2583_4602): Adenylate cyclase [K05851; EC 4.6.1.1]
crp (G2583_4063): Catabolite gene activator [K10914]
flhD (G2583_2345): Transcriptional activator [K02403]
flhC (G2583_2344): Flagellar transcriptional activator flhC [K02402]
flgM (G2583_1330): Negative regulator of flagellin synthesis [K02398]
fliA (G2583_2373): RNA polymerase sigma factor for flagellar operon [K02405]
fliZ (G2583_2372): protein FliZ [K02425]
dksA (G2583_0149): RNA polymerase-binding protein DksA [K06204]
rpoS (G2583_3389): RNA polymerase sigma factor [K03087]
yegE (G2583_2592): Predicted diguanylate cyclase [K21084; EC 2.7.7.65]
yedQ (G2583_2407): Cellulose synthesis regulatory protein [K21085; EC 2.7.7.65]
yhjH (G2583_4261): Cyclic diguanylate phosphodiesterase [K21086; EC 3.1.4.52]
ycgR (G2583_1457): hypothetical protein [K21087]
ydaM (G2583_1690): hypothetical protein [K21088; EC 2.7.7.65]
gmr (G2583_1627): sensory box-containing diguanylate cyclase/cyclic diguanylate phosphodiesterase [K14051; EC 3.1.4.52]
mlrA (G2583_2664): DNA-binding transcriptional regulator [K21089]
csgD (G2583_1298): CsgD [K04333]
csgB (G2583_1300): Minor curlin subunit [K04335]
csgA (G2583_1301): Major curlin subunit precursor [K04334]
csgC (G2583_1302): CsgC [K04336]
adrA (G2583_0493): MASE2 domain/diguanylate cyclase [K18968; EC 2.7.7.65]
yoaD (G2583_2263): hypothetical protein [K21090; EC 3.1.4.52]
bcsA (G2583_4269): Cellulose synthase catalytic subunit (UDP-forming) [K00694; EC 2.4.1.12]
luxS (G2583_3334): S-ribosylhomocysteine lyase [K07173; EC 4.4.1.21]
lsrR (G2583_1877): putative transcriptional regulator, sorC family [K11531]
gfcE (G2583_1218): Putative polysaccharide export protein gfcE precursor [K01991]
wza (G2583_2585): Putative polysaccharide export protein wza precursor [K01991]
flu (G2583_3661): Type V secretory pathway, adhesin AidA [K12687]
sdiA (G2583_2367): DNA-binding transcriptional activator [K07782]
barA (G2583_3438): Signal transduction histidine-protein kinase barA [K07678; EC 2.7.13.3]
uvrY (G2583_2365): Response regulator uvrY [K07689]
csrB (G2583_3445): csrB [K18515]
G2583_4665: putative non-coding RNA [K18516]
csrA (G2583_3344): Carbon storage regulator-like protein [K03563]
glgC (G2583_4131): Glucose-1-phosphate adenylyltransferase [K00975; EC 2.7.7.27]
glgA (G2583_4130): Glycogen synthase [K00703; EC 2.4.1.21]
malP (G2583_4114): Maltodextrin phosphorylase [K00688; EC 2.4.1.1]
glgP (G2583_4129): Glycogen phosphorylase [K00688; EC 2.4.1.1]
pgaA (G2583_1259): Biofilm PGA synthesis protein pgaA precursor [K11935]
pgaC (G2583_1257): Biofilm PGA synthesis N-glycosyltransferase pgaC [K11936; EC 2.4.1.-]
pgaD (G2583_1256): Biofilm PGA synthesis protein pgaD [K11937]
oxyR (G2583_4774): Transcriptional regulator [K04761]
oxyS (G2583_4773): oxyS [K18528]
arcB (G2583_3936): Aerobic respiration control sensor protein arcB [K07648; EC 2.7.13.3]
arcA (G2583_5260): Aerobic respiration control protein arcA [K07773]
G2583_3935: putative non-coding RNA [K18504]
dsrA (G2583_2405): dsrA [K18502]
rcsC (G2583_2760): Sensor histidine kinase/response regulator RcsC [K07677; EC 2.7.13.3]
rcsD (G2583_2758): Sensor histidine kinase YojN [K07676; EC 2.7.13.3]
rcsB (G2583_2759): Capsular synthesis regulator component B [K07687]
rcsA (G2583_2402): Colanic acid capsular biosynthesis activation protein A [K07781]
rprA (G2583_2085): rprA [K18518]
gcvA (G2583_3461): Glycine cleavage system transcriptional activator [K03566]
gcvR (G2583_3002): Glycine cleavage system transcriptional repressor [K03567]
gcvB (G2583_3462): gcvB [K18521]
envZ (G2583_4101): Osmolarity sensor protein envZ [K07638; EC 2.7.13.3]
ompR (G2583_4102): hypothetical protein [K07659]
G2583_3492: putative non-coding RNA [K18522]
G2583_3493: putative non-coding RNA [K18523]
G2583_1688: putative non-coding RNA [K21091]
G2583_1780: putative non-coding RNA [K18509]
